ROS detoxification in Staphylococcus aureus M0221
Subsystem of AGORA2 Staphylococcus aureus M0221, a genome-scale metabolic model of Staphylococcus aureus M0221, version 2.01. It holds 3 reactions and 8 genes.

reaction | equation | compartment | EC | gene rule | PMID
Superoxide Dismutase | 2 H+ + 2 superoxide => Hydrogen peroxide + O2 | cytosol | 1.15.1.1 | (SY3_RS08745 or SY3_RS16170) or (SY3_RS08745 or SY3_RS16170) | -
hydrogen peroxide reductase (thioredoxin) | Hydrogen peroxide + Reduced thioredoxin => 2 H2O + Oxidized thioredoxin | cytosol | 1.11.1.7 | SY3_RS12185 or SY3_RS07315 or SY3_RS13820 or SY3_RS04650 or SY3_RS12215 | -
Hydrogen-Peroxide:Hydrogen-Peroxide Oxidoreductase Ec:1.11.1.6 | 2 Hydrogen peroxide => 2 H2O + O2 | cytosol | 1.11.1.6 | SY3_RS14790 | -